Pathway: Degradation of aromatic compounds - Chlamydia trachomatis F/SW5
KEGG pathway cfw01220
Organism: Chlamydia trachomatis F/SW5 (Prokaryotes > Bacteria > Chlamydiota > Chlamydia)
Genes are placed on KEGG's reference pathway by orthology. The organism may not use every step.
Class: Pathway map

Reactions:
* Phenol => 4-Hydroxybenzoate. 4-Hydroxybenzoate <=> Phenol + CO2 (R01238, EC 4.1.1.61). Catalysed by flavin prenyltransferase: FSW5_2211.
